Psychrobacter_cryohalolentis_S24_bc20_testmultiplegenomes (TheMEMOLab/SalmonMicrobialGenomeAtlas_SMGA): Purine metabolism
Organism: Psychrobacter cryohalolentis
63 reactions and 59 genes.
The model file names no subsystems; reactions are grouped by the subsystem or pathway that their identifiers have in BiGG, VMH, KEGG or MetaCyc, so a group may be only a fragment of its pathway.

1. ATP diphosphohydrolase diphosphate forming, EC 3.6.1.8
   ATP + H2O -> 2 H+ + Diphosphate + AMP  (cytosol)
   Genes: Psychrobacter_cryohalolentis_S24_bc20__testmultiplegenomes.RAST.CDS.127

2. ATP diphosphate lyase cyclizing 3 5 cyclic AMP forming, EC 4.6.1.1
   ATP -> H+ + Diphosphate + CAMP  (cytosol)
   Genes: Psychrobacter_cryohalolentis_S24_bc20__testmultiplegenomes.RAST.CDS.2018

3. adenosine 3 5 phosphate 5 nucleotidohydrolase, EC 3.1.4.17, 3.1.4.53
   H2O + CAMP <-> H+ + AMP  (cytosol)
   Genes: Psychrobacter_cryohalolentis_S24_bc20__testmultiplegenomes.RAST.CDS.2537

4. P1 P4 bis5 adenosyl tetraphosphate nucleotidebisphosphohydrolase, EC 3.6.1.41
   H2O + P1,P4-Bis(5'-adenosyl) tetraphosphate -> 2 ADP  (cytosol)
   Genes: Psychrobacter_cryohalolentis_S24_bc20__testmultiplegenomes.RAST.CDS.1581

5. ATP AMP phosphotransferase, EC 2.7.4.3
   ATP + H+ + AMP <-> 2 ADP  (cytosol)
   Genes: Psychrobacter_cryohalolentis_S24_bc20__testmultiplegenomes.RAST.CDS.1883

6. Adenosine 5 monophosphate phosphohydrolase, EC 3.1.3.5
   H2O + AMP -> Phosphate + Adenosine  (cytosol)
   Genes: Psychrobacter_cryohalolentis_S24_bc20__testmultiplegenomes.RAST.CDS.726 or Psychrobacter_cryohalolentis_S24_bc20__testmultiplegenomes.RAST.CDS.2443

7. ATP adenosine 5 phosphotransferase, EC 2.7.1.20, 2.7.1.74
   ATP + Adenosine -> H+ + ADP + AMP  (cytosol)
   Genes: unknown gene

8. Adenosine aminohydrolase, EC 3.5.4.4
   H2O + H+ + Adenosine -> Ammonium + Inosine  (cytosol)
   Genes: Psychrobacter_cryohalolentis_S24_bc20__testmultiplegenomes.RAST.CDS.502

9. ATP GDP phosphotransferase, EC 2.7.4.6
   ATP + GDP <-> ADP + GTP  (cytosol)
   Genes: Psychrobacter_cryohalolentis_S24_bc20__testmultiplegenomes.RAST.CDS.712

10. GTP phosphohydrolase, EC 3.6.1.15, 3.6.1.5, 3.6.5.1
   H2O + GTP -> H+ + Phosphate + GDP  (cytosol)
   Genes: Psychrobacter_cryohalolentis_S24_bc20__testmultiplegenomes.RAST.CDS.1879

11. guanosine 3 5 bisdiphosphate 3 diphosphohydrolase, EC 3.1.7.2
   H2O + Guanosine 3',5'-bis(diphosphate) -> Diphosphate + GDP  (cytosol)
   Genes: Psychrobacter_cryohalolentis_S24_bc20__testmultiplegenomes.RAST.CDS.2177

12. GTP diphosphohydrolase diphosphate forming, EC 3.6.1.19, 3.6.1.8
   H2O + GTP -> 2 H+ + Diphosphate + GMP  (cytosol)
   Genes: Psychrobacter_cryohalolentis_S24_bc20__testmultiplegenomes.RAST.CDS.127

13. ATP GMP phosphotransferase, EC 2.7.4.8
   ATP + H+ + GMP <-> ADP + GDP  (cytosol)
   Genes: Psychrobacter_cryohalolentis_S24_bc20__testmultiplegenomes.RAST.CDS.2175

14. Guanosine 5 monophosphate phosphohydrolase, EC 3.1.3.5
   H2O + GMP -> Phosphate + Guanosine  (cytosol)
   Genes: Psychrobacter_cryohalolentis_S24_bc20__testmultiplegenomes.RAST.CDS.726 or Psychrobacter_cryohalolentis_S24_bc20__testmultiplegenomes.RAST.CDS.2443 or Psychrobacter_cryohalolentis_S24_bc20__testmultiplegenomes.RAST.CDS.182

15. ATP GTP 3 diphosphotransferase, EC 2.7.6.5
   ATP + GTP -> 2 H+ + AMP + Guanosine 3'-diphosphate 5'-triphosphate  (cytosol)
   Genes: (Psychrobacter_cryohalolentis_S24_bc20__testmultiplegenomes.RAST.CDS.415 or Psychrobacter_cryohalolentis_S24_bc20__testmultiplegenomes.RAST.CDS.416) or Psychrobacter_cryohalolentis_S24_bc20__testmultiplegenomes.RAST.CDS.2177

16. ATP sulfate adenylyltransferase, EC 2.7.7.4
   ATP + Sulfate <-> Diphosphate + Adenosine 5'-phosphosulfate  (cytosol)
   Genes: Psychrobacter_cryohalolentis_S24_bc20__testmultiplegenomes.RAST.CDS.1518

17. ATP IDP phosphotransferase, EC 2.7.4.6
   ATP + IDP <-> ADP + ITP  (cytosol)
   Genes: Psychrobacter_cryohalolentis_S24_bc20__testmultiplegenomes.RAST.CDS.712

18. Inosine 5 triphosphate pyrophosphohydrolase, EC 3.6.1.-, 3.6.1.19, 3.6.1.8
   H2O + ITP -> 2 H+ + Diphosphate + IMP  (cytosol)
   Genes: Psychrobacter_cryohalolentis_S24_bc20__testmultiplegenomes.RAST.CDS.2418

19. Inosine 5 monophosphate phosphohydrolase, EC 3.1.3.5, 3.1.3.99
   H2O + IMP -> Phosphate + Inosine  (cytosol)
   Genes: Psychrobacter_cryohalolentis_S24_bc20__testmultiplegenomes.RAST.CDS.726 or Psychrobacter_cryohalolentis_S24_bc20__testmultiplegenomes.RAST.CDS.2443 or Psychrobacter_cryohalolentis_S24_bc20__testmultiplegenomes.RAST.CDS.182

20. IMP 1 2 hydrolase decyclizing, EC 2.1.2.3, 3.5.4.10
   H2O + IMP <-> 5-Formamido-1-(5-phospho-D-ribosyl)imidazole-4-carboxamide  (cytosol)
   Genes: Psychrobacter_cryohalolentis_S24_bc20__testmultiplegenomes.RAST.CDS.1792

21. 10 Formyltetrahydrofolate 5 phosphoribosyl 5 amino 4 imidazolecarboxamide formyltransferase, EC 2.1.2.3
   10-Formyltetrahydrofolate + 5-Amino-1-(5-Phospho-D-ribosyl)imidazole-4-carboxamide <-> 5,6,7,8-Tetrahydrofolate + 5-Formamido-1-(5-phospho-D-ribosyl)imidazole-4-carboxamide  (cytosol)
   Genes: Psychrobacter_cryohalolentis_S24_bc20__testmultiplegenomes.RAST.CDS.1792

22. 10 Formyltetrahydrofolate 5 phosphoribosylglycinamide formyltransferase, EC 2.1.2.2
   10-Formyltetrahydrofolate + N1-(5-Phospho-D-ribosyl)glycinamide <-> H+ + 5,6,7,8-Tetrahydrofolate + N2-Formyl-N1-(5-phospho-D-ribosyl)glycinamide  (cytosol)
   Genes: Psychrobacter_cryohalolentis_S24_bc20__testmultiplegenomes.RAST.CDS.2014

23. 5 Phosphoribosylformylglycinamide L glutamine amido ligase ADP forming, EC 6.3.5.3
   ATP + H2O + L-Glutamine + N2-Formyl-N1-(5-phospho-D-ribosyl)glycinamide -> H+ + ADP + Phosphate + L-Glutamate + 2-(Formamido)-N1-(5-phospho-D-ribosyl)acetamidine  (cytosol)
   Genes: Psychrobacter_cryohalolentis_S24_bc20__testmultiplegenomes.RAST.CDS.231 and Psychrobacter_cryohalolentis_S24_bc20__testmultiplegenomes.RAST.CDS.231

24. 2 Formamido N1 5 phosphoribosylacetamidine cyclo ligase ADP forming, EC 6.3.3.1
   ATP + 2-(Formamido)-N1-(5-phospho-D-ribosyl)acetamidine -> H+ + ADP + Phosphate + 5-amino-1-(5-phospho-D-ribosyl)imidazole  (cytosol)
   Genes: Psychrobacter_cryohalolentis_S24_bc20__testmultiplegenomes.RAST.CDS.2013

25. 5 amino 1 5 phospho D ribosylimidazole carbon dioxide ligase ADP forming, EC 6.3.4.18
   ATP + Bicarbonate + 5-amino-1-(5-phospho-D-ribosyl)imidazole -> H+ + ADP + Phosphate + 5-phosphoribosyl-5-carboxyaminoimidazole  (cytosol)
   Genes: Psychrobacter_cryohalolentis_S24_bc20__testmultiplegenomes.RAST.CDS.334

26. 5 carboxyamino 1 5 phospho D ribosylimidazole carboxymutase, EC 5.4.99.18
   5-phosphoribosyl-5-carboxyaminoimidazole <-> 5-amino-1-(5-phospho-D-ribosyl)imidazole-4-carboxylate  (cytosol)
   Genes: Psychrobacter_cryohalolentis_S24_bc20__testmultiplegenomes.RAST.CDS.335

27. 1 5 Phosphoribosyl 5 amino 4 carboxyimidazole L aspartate ligase ADP forming, EC 6.3.2.6
   ATP + L-Aspartate + 5-amino-1-(5-phospho-D-ribosyl)imidazole-4-carboxylate -> H+ + ADP + Phosphate + (S)-2-[5-Amino-1-(5-phospho-D-ribosyl)imidazole-4-carboxamido]succinate  (cytosol)
   Genes: Psychrobacter_cryohalolentis_S24_bc20__testmultiplegenomes.RAST.CDS.169

28. 1 5 Phosphoribosyl 5 amino 4 N succinocarboxamide imidazole AMP lyase, EC 4.3.2.2
   (S)-2-[5-Amino-1-(5-phospho-D-ribosyl)imidazole-4-carboxamido]succinate <-> H+ + Fumarate + 5-Amino-1-(5-Phospho-D-ribosyl)imidazole-4-carboxamide  (cytosol)
   Genes: Psychrobacter_cryohalolentis_S24_bc20__testmultiplegenomes.RAST.CDS.1272

29. 1 5 Phosphoribosyl 5 amino 4 imidazolecarboxamide pyrophosphate phosphoribosyltransferase, EC 2.4.2.7
   H+ + Diphosphate + 5-Amino-1-(5-Phospho-D-ribosyl)imidazole-4-carboxamide <-> 5-Phospho-alpha-D-ribose 1-diphosphate + 5a4icamide  (cytosol)
   Genes: Psychrobacter_cryohalolentis_S24_bc20__testmultiplegenomes.RAST.CDS.1332

30. AMP diphosphate phospho D ribosyltransferase, EC 2.4.2.7, 2.4.2.8
   5-Phospho-alpha-D-ribose 1-diphosphate + Adenine -> H+ + Diphosphate + AMP  (cytosol)
   Genes: Psychrobacter_cryohalolentis_S24_bc20__testmultiplegenomes.RAST.CDS.1332

31. 5 phosphoribosylamine diphosphate phospho alpha D ribosyltransferase glutamate amidating, EC 2.4.2.14
   H2O + L-Glutamine + 5-Phospho-alpha-D-ribose 1-diphosphate -> H+ + Diphosphate + L-Glutamate + 5-Phospho-beta-D-ribosylamine  (cytosol)
   Genes: Psychrobacter_cryohalolentis_S24_bc20__testmultiplegenomes.RAST.CDS.1222

32. 5 Phospho D ribosylamine glycine ligase ADP forming, EC 6.3.4.13
   ATP + Glycine + 5-Phospho-beta-D-ribosylamine -> H+ + ADP + Phosphate + N1-(5-Phospho-D-ribosyl)glycinamide  (cytosol)
   Genes: Psychrobacter_cryohalolentis_S24_bc20__testmultiplegenomes.RAST.CDS.1526

33. IMP diphosphate phospho D ribosyltransferase, EC 2.4.2.8
   5-Phospho-alpha-D-ribose 1-diphosphate + Hypoxanthine -> H+ + Diphosphate + IMP  (cytosol)
   Genes: Psychrobacter_cryohalolentis_S24_bc20__testmultiplegenomes.RAST.CDS.1423

34. IMP NAD plus oxidoreductase, EC 1.1.1.205
   H2O + NAD+ + IMP <-> H+ + NADH + Xanthosine 5'-phosphate  (cytosol)
   Genes: Psychrobacter_cryohalolentis_S24_bc20__testmultiplegenomes.RAST.CDS.1122

35. Xanthosine 5 phosphate L glutamine amido ligase AMP forming, EC 6.3.5.2
   ATP + H2O + L-Glutamine + Xanthosine 5'-phosphate -> 3 H+ + Diphosphate + AMP + L-Glutamate + GMP  (cytosol)
   Genes: Psychrobacter_cryohalolentis_S24_bc20__testmultiplegenomes.RAST.CDS.16 or Psychrobacter_cryohalolentis_S24_bc20__testmultiplegenomes.RAST.CDS.16

36. Xanthosine 5 phosphate phosphohydrolase, EC 3.1.3.5
   H2O + Xanthosine 5'-phosphate -> Phosphate + Xanthosine  (cytosol)
   Genes: Psychrobacter_cryohalolentis_S24_bc20__testmultiplegenomes.RAST.CDS.726 or Psychrobacter_cryohalolentis_S24_bc20__testmultiplegenomes.RAST.CDS.2443 or Psychrobacter_cryohalolentis_S24_bc20__testmultiplegenomes.RAST.CDS.182

37. IMP L aspartate ligase GDP forming, EC 6.3.4.4
   GTP + L-Aspartate + IMP -> 2 H+ + Phosphate + GDP + N6-(1,2-Dicarboxyethyl)-AMP  (cytosol)
   Genes: Psychrobacter_cryohalolentis_S24_bc20__testmultiplegenomes.RAST.CDS.710

38. N6 1 2 dicarboxyethylAMP AMP lyase fumarate forming, EC 4.3.2.2
   N6-(1,2-Dicarboxyethyl)-AMP <-> AMP + Fumarate  (cytosol)
   Genes: Psychrobacter_cryohalolentis_S24_bc20__testmultiplegenomes.RAST.CDS.1272 or Psychrobacter_cryohalolentis_S24_bc20__testmultiplegenomes.RAST.CDS.1272

39. GMP diphosphate 5 phospho alpha D ribosyltransferase, EC 2.4.2.22, 2.4.2.7, 2.4.2.8
   5-Phospho-alpha-D-ribose 1-diphosphate + Guanine -> H+ + Diphosphate + GMP  (cytosol)
   Genes: Psychrobacter_cryohalolentis_S24_bc20__testmultiplegenomes.RAST.CDS.1423

40. S ureidoglycolate urea lyase glyoxylate forming, EC 4.3.2.3
   (-)-Ureidoglycolate <-> Urea + Glyoxylate  (cytosol)
   Genes: Psychrobacter_cryohalolentis_S24_bc20__testmultiplegenomes.RAST.CDS.2086

41. Urea amidohydrolase, EC 3.5.1.5
   H2O + 2 H+ + Urea -> CO2 + 2 Ammonium  (cytosol)
   Genes: ((Psychrobacter_cryohalolentis_S24_bc20__testmultiplegenomes.RAST.CDS.1010 or Psychrobacter_cryohalolentis_S24_bc20__testmultiplegenomes.RAST.CDS.961) and (Psychrobacter_cryohalolentis_S24_bc20__testmultiplegenomes.RAST.CDS.1015 or Psychrobacter_cryohalolentis_S24_bc20__testmultiplegenomes.RAST.CDS.955) and (Psychrobacter_cryohalolentis_S24_bc20__testmultiplegenomes.RAST.CDS.1011 or Psychrobacter_cryohalolentis_S24_bc20__testmultiplegenomes.RAST.CDS.960) and (Psychrobacter_cryohalolentis_S24_bc20__testmultiplegenomes.RAST.CDS.1012 or Psychrobacter_cryohalolentis_S24_bc20__testmultiplegenomes.RAST.CDS.959)) or ((Psychrobacter_cryohalolentis_S24_bc20__testmultiplegenomes.RAST.CDS.1014 or Psychrobacter_cryohalolentis_S24_bc20__testmultiplegenomes.RAST.CDS.956) and Psychrobacter_cryohalolentis_S24_bc20__testmultiplegenomes.RAST.CDS.957 and (Psychrobacter_cryohalolentis_S24_bc20__testmultiplegenomes.RAST.CDS.958 or Psychrobacter_cryohalolentis_S24_bc20__testmultiplegenomes.RAST.CDS.1013))

42. ADP ribose ribophosphohydrolase, EC 3.6.1.-, 3.6.1.13, 3.6.1.21
   H2O + ADPribose -> 2 H+ + AMP + Alpha-D-Ribose 5-phosphate  (cytosol)
   Genes: Psychrobacter_cryohalolentis_S24_bc20__testmultiplegenomes.RAST.CDS.2385

43. ATP dAMP phosphotransferase, EC 2.7.4.11, 2.7.4.3
   ATP + H+ + DAMP <-> ADP + DADP  (cytosol)
   Genes: Psychrobacter_cryohalolentis_S24_bc20__testmultiplegenomes.RAST.CDS.1883

44. ATP dADP phosphotransferase, EC 2.7.4.6
   ATP + DADP <-> ADP + DATP  (cytosol)
   Genes: Psychrobacter_cryohalolentis_S24_bc20__testmultiplegenomes.RAST.CDS.712

45. Guanine aminohydrolase, EC 3.5.4.3
   H2O + H+ + Guanine -> Ammonium + Xanthine  (cytosol)
   Genes: Psychrobacter_cryohalolentis_S24_bc20__testmultiplegenomes.RAST.CDS.1269 or Psychrobacter_cryohalolentis_S24_bc20__testmultiplegenomes.RAST.CDS.1936

46. hypoxanthine NAD plus oxidoreductase, EC 1.17.1.4
   H2O + NAD+ + Hypoxanthine <-> H+ + NADH + Xanthine  (cytosol)
   Genes: (Psychrobacter_cryohalolentis_S24_bc20__testmultiplegenomes.RAST.CDS.1266 or Psychrobacter_cryohalolentis_S24_bc20__testmultiplegenomes.RAST.CDS.1267) or Psychrobacter_cryohalolentis_S24_bc20__testmultiplegenomes.RAST.CDS.1964 or Psychrobacter_cryohalolentis_S24_bc20__testmultiplegenomes.RAST.CDS.1265 or Psychrobacter_cryohalolentis_S24_bc20__testmultiplegenomes.RAST.CDS.1265

47. xanthine NAD plus oxidoreductase, EC 1.1.1.204, 1.17.1.4
   H2O + NAD+ + Xanthine -> H+ + NADH + Urate  (cytosol)
   Genes: Psychrobacter_cryohalolentis_S24_bc20__testmultiplegenomes.RAST.CDS.1964 or (Psychrobacter_cryohalolentis_S24_bc20__testmultiplegenomes.RAST.CDS.1265 and (Psychrobacter_cryohalolentis_S24_bc20__testmultiplegenomes.RAST.CDS.1266 or Psychrobacter_cryohalolentis_S24_bc20__testmultiplegenomes.RAST.CDS.1267) and Psychrobacter_cryohalolentis_S24_bc20__testmultiplegenomes.RAST.CDS.1265)

48. 2 Deoxyadenosine 5 monophosphate phosphohydrolase, EC 3.1.3.5
   H2O + DAMP -> Phosphate + Deoxyadenosine  (cytosol)
   Genes: Psychrobacter_cryohalolentis_S24_bc20__testmultiplegenomes.RAST.CDS.2443 or Psychrobacter_cryohalolentis_S24_bc20__testmultiplegenomes.RAST.CDS.726 or Psychrobacter_cryohalolentis_S24_bc20__testmultiplegenomes.RAST.CDS.182

49. Deoxyadenosine aminohydrolase, EC 3.5.4.4
   H2O + H+ + Deoxyadenosine -> Ammonium + Deoxyinosine  (cytosol)
   Genes: Psychrobacter_cryohalolentis_S24_bc20__testmultiplegenomes.RAST.CDS.502

50. XTP pyrophosphohydrolase, EC 3.6.1.-, 3.6.1.19, 3.6.1.66
   H2O + XTP -> 2 H+ + Diphosphate + Xanthosine 5'-phosphate  (cytosol)
   Genes: Psychrobacter_cryohalolentis_S24_bc20__testmultiplegenomes.RAST.CDS.2418

51. ATP dIDP phosphotransferase, EC 2.7.4.6
   ATP + DIDP; 2'-deoxyinosine-5'-diphosphate(3-) <-> ADP + DITP(4-)  (cytosol)
   Genes: Psychrobacter_cryohalolentis_S24_bc20__testmultiplegenomes.RAST.CDS.712

52. 2 Deoxyinosine 5 triphosphate pyrophosphohydrolase, EC 3.6.1.-, 3.6.1.19
   H2O + DITP(4-) -> 2 H+ + Diphosphate + DIMP C10H12N4O7P  (cytosol)
   Genes: Psychrobacter_cryohalolentis_S24_bc20__testmultiplegenomes.RAST.CDS.2418

53. S plus Allantoin racemase, EC 5.1.99.3
   Allantoin <-> alltn_R  (cytosol)
   Genes: Psychrobacter_cryohalolentis_S24_bc20__testmultiplegenomes.RAST.CDS.444

54. allantoin racemase, EC 5.1.99.3
   (S)-(+)-allantoin <-> alltn_R  (cytosol)
   Genes: Psychrobacter_cryohalolentis_S24_bc20__testmultiplegenomes.RAST.CDS.444

55. 5 hydroxyisourate amidohydrolase, EC 3.5.2.17
   H2O + 5-Hydroxyisourate -> H+ + 5hxudidzcba  (cytosol)
   Genes: Psychrobacter_cryohalolentis_S24_bc20__testmultiplegenomes.RAST.CDS.2082

56. R06605
   5hxudidzcba -> CO2 + alltn_R  (cytosol)
   Genes: unknown gene

57. RXN 6201x, EC 4.1.1.97
   H+ + 5hxudidzcba -> CO2 + (S)-(+)-allantoin  (cytosol)
   Genes: Psychrobacter_cryohalolentis_S24_bc20__testmultiplegenomes.RAST.CDS.2081

58. 2 Deoxyadenosine 5 diphosphate oxidized thioredoxin 2 oxidoreductase, EC 1.17.4.1
   ADP + Reduced thioredoxin -> H2O + DADP + Oxidized thioredoxin  (cytosol)
   Genes: Psychrobacter_cryohalolentis_S24_bc20__testmultiplegenomes.RAST.CDS.1236 or Psychrobacter_cryohalolentis_S24_bc20__testmultiplegenomes.RAST.CDS.1241

59. 2 Deoxyguanosine 5 diphosphate oxidized thioredoxin 2 oxidoreductase, EC 1.17.4.1
   GDP + Reduced thioredoxin -> H2O + DGDP + Oxidized thioredoxin  (cytosol)
   Genes: Psychrobacter_cryohalolentis_S24_bc20__testmultiplegenomes.RAST.CDS.2482 or Psychrobacter_cryohalolentis_S24_bc20__testmultiplegenomes.RAST.CDS.1236 or Psychrobacter_cryohalolentis_S24_bc20__testmultiplegenomes.RAST.CDS.1241

60. ATP dGDP phosphotransferase, EC 2.7.4.6
   ATP + DGDP <-> ADP + DGTP  (cytosol)
   Genes: Psychrobacter_cryohalolentis_S24_bc20__testmultiplegenomes.RAST.CDS.712

61. 2 Deoxyguanosine 5 triphosphate diphosphohydrolase, EC 3.6.1.-, 3.6.1.19
   H2O + DGTP -> 2 H+ + Diphosphate + DGMP  (cytosol)
   Genes: Psychrobacter_cryohalolentis_S24_bc20__testmultiplegenomes.RAST.CDS.127

62. 2 Deoxyguanosine 5 monophosphate phosphohydrolase, EC 3.1.3.5
   H2O + DGMP -> Phosphate + Deoxyguanosine  (cytosol)
   Genes: Psychrobacter_cryohalolentis_S24_bc20__testmultiplegenomes.RAST.CDS.182 or Psychrobacter_cryohalolentis_S24_bc20__testmultiplegenomes.RAST.CDS.726 or Psychrobacter_cryohalolentis_S24_bc20__testmultiplegenomes.RAST.CDS.2443

63. ATP dGMP phosphotransferase, EC 2.7.4.12, 2.7.4.8
   ATP + H+ + DGMP <-> ADP + DGDP  (cytosol)
   Genes: Psychrobacter_cryohalolentis_S24_bc20__testmultiplegenomes.RAST.CDS.2175

Genes: Psychrobacter_cryohalolentis_S24_bc20__testmultiplegenomes.RAST.CDS.127, Psychrobacter_cryohalolentis_S24_bc20__testmultiplegenomes.RAST.CDS.2018, Psychrobacter_cryohalolentis_S24_bc20__testmultiplegenomes.RAST.CDS.1581, Psychrobacter_cryohalolentis_S24_bc20__testmultiplegenomes.RAST.CDS.1883, Psychrobacter_cryohalolentis_S24_bc20__testmultiplegenomes.RAST.CDS.1010, Psychrobacter_cryohalolentis_S24_bc20__testmultiplegenomes.RAST.CDS.961, Psychrobacter_cryohalolentis_S24_bc20__testmultiplegenomes.RAST.CDS.1015, Psychrobacter_cryohalolentis_S24_bc20__testmultiplegenomes.RAST.CDS.955, Psychrobacter_cryohalolentis_S24_bc20__testmultiplegenomes.RAST.CDS.1011, Psychrobacter_cryohalolentis_S24_bc20__testmultiplegenomes.RAST.CDS.960, Psychrobacter_cryohalolentis_S24_bc20__testmultiplegenomes.RAST.CDS.1012, Psychrobacter_cryohalolentis_S24_bc20__testmultiplegenomes.RAST.CDS.959, Psychrobacter_cryohalolentis_S24_bc20__testmultiplegenomes.RAST.CDS.1014, Psychrobacter_cryohalolentis_S24_bc20__testmultiplegenomes.RAST.CDS.956, Psychrobacter_cryohalolentis_S24_bc20__testmultiplegenomes.RAST.CDS.957, Psychrobacter_cryohalolentis_S24_bc20__testmultiplegenomes.RAST.CDS.958, Psychrobacter_cryohalolentis_S24_bc20__testmultiplegenomes.RAST.CDS.1013, Psychrobacter_cryohalolentis_S24_bc20__testmultiplegenomes.RAST.CDS.726, Psychrobacter_cryohalolentis_S24_bc20__testmultiplegenomes.RAST.CDS.2443, Psychrobacter_cryohalolentis_S24_bc20__testmultiplegenomes.RAST.CDS.1332, Psychrobacter_cryohalolentis_S24_bc20__testmultiplegenomes.RAST.CDS.2537, Psychrobacter_cryohalolentis_S24_bc20__testmultiplegenomes.RAST.CDS.712, Psychrobacter_cryohalolentis_S24_bc20__testmultiplegenomes.RAST.CDS.2175, Psychrobacter_cryohalolentis_S24_bc20__testmultiplegenomes.RAST.CDS.1879, Psychrobacter_cryohalolentis_S24_bc20__testmultiplegenomes.RAST.CDS.2177, Psychrobacter_cryohalolentis_S24_bc20__testmultiplegenomes.RAST.CDS.415, Psychrobacter_cryohalolentis_S24_bc20__testmultiplegenomes.RAST.CDS.416, Psychrobacter_cryohalolentis_S24_bc20__testmultiplegenomes.RAST.CDS.1518, Psychrobacter_cryohalolentis_S24_bc20__testmultiplegenomes.RAST.CDS.2418, Psychrobacter_cryohalolentis_S24_bc20__testmultiplegenomes.RAST.CDS.2086, Psychrobacter_cryohalolentis_S24_bc20__testmultiplegenomes.RAST.CDS.2385, Psychrobacter_cryohalolentis_S24_bc20__testmultiplegenomes.RAST.CDS.1222, Psychrobacter_cryohalolentis_S24_bc20__testmultiplegenomes.RAST.CDS.1272, Psychrobacter_cryohalolentis_S24_bc20__testmultiplegenomes.RAST.CDS.182, Psychrobacter_cryohalolentis_S24_bc20__testmultiplegenomes.RAST.CDS.1792, Psychrobacter_cryohalolentis_S24_bc20__testmultiplegenomes.RAST.CDS.1122, Psychrobacter_cryohalolentis_S24_bc20__testmultiplegenomes.RAST.CDS.1423, Psychrobacter_cryohalolentis_S24_bc20__testmultiplegenomes.RAST.CDS.710, Psychrobacter_cryohalolentis_S24_bc20__testmultiplegenomes.RAST.CDS.16, Psychrobacter_cryohalolentis_S24_bc20__testmultiplegenomes.RAST.CDS.502, Psychrobacter_cryohalolentis_S24_bc20__testmultiplegenomes.RAST.CDS.1269, Psychrobacter_cryohalolentis_S24_bc20__testmultiplegenomes.RAST.CDS.1936, Psychrobacter_cryohalolentis_S24_bc20__testmultiplegenomes.RAST.CDS.1266, Psychrobacter_cryohalolentis_S24_bc20__testmultiplegenomes.RAST.CDS.1267, Psychrobacter_cryohalolentis_S24_bc20__testmultiplegenomes.RAST.CDS.1964, Psychrobacter_cryohalolentis_S24_bc20__testmultiplegenomes.RAST.CDS.1265, Psychrobacter_cryohalolentis_S24_bc20__testmultiplegenomes.RAST.CDS.444, Psychrobacter_cryohalolentis_S24_bc20__testmultiplegenomes.RAST.CDS.1526, Psychrobacter_cryohalolentis_S24_bc20__testmultiplegenomes.RAST.CDS.2013, Psychrobacter_cryohalolentis_S24_bc20__testmultiplegenomes.RAST.CDS.2014, Psychrobacter_cryohalolentis_S24_bc20__testmultiplegenomes.RAST.CDS.231, Psychrobacter_cryohalolentis_S24_bc20__testmultiplegenomes.RAST.CDS.169, Psychrobacter_cryohalolentis_S24_bc20__testmultiplegenomes.RAST.CDS.2082, Psychrobacter_cryohalolentis_S24_bc20__testmultiplegenomes.RAST.CDS.334, Psychrobacter_cryohalolentis_S24_bc20__testmultiplegenomes.RAST.CDS.335, Psychrobacter_cryohalolentis_S24_bc20__testmultiplegenomes.RAST.CDS.1236, Psychrobacter_cryohalolentis_S24_bc20__testmultiplegenomes.RAST.CDS.1241, Psychrobacter_cryohalolentis_S24_bc20__testmultiplegenomes.RAST.CDS.2482, Psychrobacter_cryohalolentis_S24_bc20__testmultiplegenomes.RAST.CDS.2081